O-Antigen nucleotide sugar biosynthesis - Mycobacterium tuberculosis Erdman = ATCC 35801
KEGG pathway mtn00541
Organism: Mycobacterium tuberculosis Erdman = ATCC 35801 (Prokaryotes > Bacteria > Actinomycetota > Mycobacterium)
The steps and any description are KEGG's general ones. This genome's genes are matched to them by orthology.
Class: Metabolism > Glycan biosynthesis and metabolism

[dTDP-L-Rha biosynthesis, Glc-1P => dTDP-L-Rha (module M00793, complete in this genome)]
(1) D-Glucose 1-phosphate => dTDP-glucose. dTTP + D-Glucose 1-phosphate <=> Diphosphate + dTDP-glucose (R02328, EC 2.7.7.24). Catalysed by glucose-1-phosphate thymidylyltransferase: rmlA (ERDMAN_0369).
(2) dTDP-glucose => dTDP-4-oxo-6-deoxy-D-glucose. dTDP-glucose <=> dTDP-4-oxo-6-deoxy-D-glucose + H2O (R06513, EC 4.2.1.46). Catalysed by dTDP-glucose 4,6-dehydratase: ERDMAN_4150, rmlB (ERDMAN_3791).
(3) dTDP-4-oxo-6-deoxy-D-glucose <=> dTDP-4-dehydro-beta-L-rhamnose (R06514, EC 5.1.3.13). Catalysed by dTDP-4-dehydrorhamnose 3,5-epimerase: rmlC (ERDMAN_3792).
(4) dTDP-4-dehydro-beta-L-rhamnose => dTDP-L-rhamnose. dTDP-L-rhamnose + NADP+ <=> dTDP-4-dehydro-beta-L-rhamnose + NADPH + H+ (R02777, EC 1.1.1.133). Catalysed by dTDP-4-dehydrorhamnose reductase: rmlD (ERDMAN_3582).

[GDP-D-Rha biosynthesis, GDP-Man => GDP-D-Rha (module M01018, complete in this genome)]
(1) GDP-mannose => GDP-4-dehydro-6-deoxy-D-mannose. GDP-mannose <=> GDP-4-dehydro-6-deoxy-D-mannose + H2O (R00888, EC 4.2.1.47). Catalysed by GDPmannose 4,6-dehydratase: gmdA (ERDMAN_1685).
(2) GDP-4-dehydro-6-deoxy-D-mannose => GDP-6-deoxy-D-mannose. GDP-6-deoxy-D-mannose + NAD+ <=> GDP-4-dehydro-6-deoxy-D-mannose + NADH + H+ (R03397, EC 1.1.1.281). Catalysed by GDP-4-dehydro-6-deoxy-D-mannose reductase: gca (ERDMAN_0130). Alternatively: GDP-6-deoxy-D-mannose + NADP+ <=> GDP-4-dehydro-6-deoxy-D-mannose + NADPH + H+ (R03399, EC 1.1.1.281). Catalysed by GDP-4-dehydro-6-deoxy-D-mannose reductase: gca.

[Further reactions]
UDP-glucose => UDP-glucuronate. UDP-glucose + H2O + 2 NAD+ <=> UDP-glucuronate + 2 NADH + 2 H+ (R00286, EC 1.1.1.22). Catalysed by UDPglucose 6-dehydrogenase: udgA (ERDMAN_0357).
GDP-4-dehydro-6-deoxy-D-mannose => GDP-L-fucose. GDP-L-fucose + NADP+ <=> GDP-4-dehydro-6-deoxy-D-mannose + NADPH + H+ (R05692, EC 1.1.1.271). Catalysed by GDP-L-fucose synthase: epiA (ERDMAN_1686).
D-Glucose 1-phosphate <=> UDP-glucose. UTP + D-Glucose 1-phosphate <=> Diphosphate + UDP-glucose (R00289, EC 2.7.7.9). Catalysed by UTP--glucose-1-phosphate uridylyltransferase: galU (ERDMAN_1104).
N-Acetyl-alpha-D-glucosamine 1-phosphate => UDP-N-acetyl-alpha-D-glucosamine. UTP + N-Acetyl-alpha-D-glucosamine 1-phosphate <=> Diphosphate + UDP-N-acetyl-alpha-D-glucosamine (R00416, EC 2.7.7.23). Catalysed by bifunctional UDP-N-acetylglucosamine pyrophosphorylase / glucosamine-1-phosphate N-acetyltransferase: glmU (ERDMAN_1132).

[Other genes on the map]
galE2 (ERDMAN_0550): UDP-glucose 4-epimerase [K01784; EC 5.1.3.2]
galE1 (ERDMAN_3978): UDP-glucose 4-epimerase [K01784; EC 5.1.3.2]
ERDMAN_3809: dTDP-glucose 4,6-dehydratase [K01784; EC 5.1.3.2]
glf (ERDMAN_4175): UDP-galactopyranose mutase [K01854; EC 5.4.99.9]
manA (ERDMAN_3569): mannose-6-phosphate isomerase [K01809; EC 5.3.1.8]
manB (ERDMAN_3571): phosphomannomutase/phosphoglucomutase [K01840; EC 5.4.2.8]
pmmB (ERDMAN_3624): phosphomannomutase [K01840; EC 5.4.2.8]

[Modules complete in this genome]
dTDP-L-Rha biosynthesis, Glc-1P => dTDP-L-Rha (M00793)
GDP-L-Fuc biosynthesis, GDP-Man => GDP-L-Fuc (M01016)
GDP-D-Rha biosynthesis, GDP-Man => GDP-D-Rha (M01018)
